Cardiolipin Biosynthesis CL(22:5(4Z,7Z,10Z,13Z,16Z)/18:0/22:6(4Z,7Z,10Z,13Z,16Z,19Z)/18:0) (SMP0072306, PW073322)

Organism: Mus musculus
Category: Metabolic

Description
Cardiolipin (CL) is an important component of the inner mitochondrial membrane where it constitutes about 20% of the total lipid composition. It is essential for the optimal function of numerous enzymes that are involved in mitochondrial energy metabolism (Wikipedia). Cardiolipin biosynthesis occurs mainly in the mitochondria, but there also exists an alternative synthesis route for CDP-diacylglycerol that takes place in the endoplasmic reticulum. This second route may supplement this pathway. All membrane-localized enzymes are coloured dark green in the image. First, dihydroxyacetone phosphate (or glycerone phosphate) from glycolysis is used by the cytosolic enzyme glycerol-3-phosphate dehydrogenase [NAD(+)] to synthesize sn-glycerol 3-phosphate. Second, the mitochondrial outer membrane enzyme glycerol-3-phosphate acyltransferase esterifies an acyl-group to the sn-1 position of sn-glycerol 3-phosphate to form 1-acyl-sn-glycerol 3-phosphate (lysophosphatidic acid or LPA). Third, the enzyme 1-acyl-sn-glycerol-3-phosphate acyltransferase converts LPA into phosphatidic acid (PA or 1,2-diacyl-sn-glycerol 3-phosphate) by esterifying an acyl-group to the sn-2 position of the glycerol backbone. PA is then transferred to the inner mitochondrial membrane to continue cardiolipin synthesis. Fourth, magnesium-dependent phosphatidate cytidylyltransferase catalyzes the conversion of PA into CDP-diacylglycerol. Fifth, CDP-diacylglycerol--glycerol-3-phosphate 3-phosphatidyltransferase synthesizes phosphatidylglycerophosphate (PGP). Sixth, phosphatidylglycerophosphatase and protein-tyrosine phosphatase dephosphorylates PGP to form phosphatidylglycerol (PG). Last, cardiolipin synthase catalyzes the synthesis of cardiolipin by transferring a phosphatidyl group from a second CDP-diacylglycerol to PG. It requires a divalent metal cation cofactor.

Steps
1. NADH + Dihydroxyacetone phosphate + Hydrogen Ion => NAD + Glycerol 3-phosphate; catalyst: Glycerol-3-phosphate dehydrogenase [NAD(+)], cytoplasmic (Gpd1)
2. Osbondoyl-CoA + Glycerol 3-phosphate => Coenzyme A + LPA(22:5(4Z,7Z,10Z,13Z,16Z)/0:0); catalyst: Glycerol-3-phosphate acyltransferase 1, mitochondrial (Gpam)
3. Stearoyl-CoA + LPA(22:5(4Z,7Z,10Z,13Z,16Z)/0:0) => Coenzyme A + PA(22:5(4Z,7Z,10Z,13Z,16Z)/18:0); catalyst: 1-acyl-sn-glycerol-3-phosphate acyltransferase epsilon (Agpat5)
4. Transport: PA(22:5(4Z,7Z,10Z,13Z,16Z)/18:0) [Mitochondrial Outer Membrane] => PA(22:5(4Z,7Z,10Z,13Z,16Z)/18:0) [Mitochondrial Inner Membrane]
5. Cytidine triphosphate + PA(22:5(4Z,7Z,10Z,13Z,16Z)/18:0) => CDP-DG(22:5(4Z,7Z,10Z,13Z,16Z)/18:0) + Pyrophosphate; catalyst: Phosphatidate cytidylyltransferase 2 (Cds2); EC 2.7.7.41
6. CDP-DG(22:5(4Z,7Z,10Z,13Z,16Z)/18:0) + Glycerol 3-phosphate => Cytidine monophosphate + PGP(22:5(4Z,7Z,10Z,13Z,16Z)/18:0); catalyst: CDP-diacylglycerol--glycerol-3-phosphate 3-phosphatidyltransferase, mitochondrial (Pgs1); EC 2.7.8.5
7. PGP(22:5(4Z,7Z,10Z,13Z,16Z)/18:0) + Water => PG(22:5(4Z,7Z,10Z,13Z,16Z)/18:0) + Phosphate; catalyst: Phosphatidylglycerophosphatase and protein-tyrosine phosphatase 1 (Ptpmt1)
8. PG(22:5(4Z,7Z,10Z,13Z,16Z)/18:0) + CDP-DG(22:6(4Z,7Z,10Z,13Z,16Z,19Z)/18:0) => Cytidine monophosphate + CL(22:5(4Z,7Z,10Z,13Z,16Z)/18:0/22:6(4Z,7Z,10Z,13Z,16Z,19Z)/18:0); catalyst: Cardiolipin synthase (CMP-forming) (Crls1)

Linked pathways
Glycolysis via Dihydroxyacetone phosphate

Proteins
Glycerol-3-phosphate acyltransferase 1, mitochondrial (Gpam, Q61586); Phosphatidylglycerophosphatase and protein-tyrosine phosphatase 1 (Ptpmt1, Q66GT5); CDP-diacylglycerol--glycerol-3-phosphate 3-phosphatidyltransferase, mitochondrial (Pgs1, Q8BHF7); Phosphatidate cytidylyltransferase 2 (Cds2, Q99L43); 1-acyl-sn-glycerol-3-phosphate acyltransferase epsilon (Agpat5, Q9D1E8); Cardiolipin synthase (CMP-forming) (Crls1, Q80ZM8); Glycerol-3-phosphate dehydrogenase [NAD(+)], cytoplasmic (Gpd1, P13707)

Metabolites
CDP-DG(22:5(4Z,7Z,10Z,13Z,16Z)/18:0); CDP-DG(22:6(4Z,7Z,10Z,13Z,16Z,19Z)/18:0); CL(22:5(4Z,7Z,10Z,13Z,16Z)/18:0/22:6(4Z,7Z,10Z,13Z,16Z,19Z)/18:0); Coenzyme A; Cytidine monophosphate; Cytidine triphosphate; Dihydroxyacetone phosphate; Glycerol 3-phosphate; Hydrogen Ion; LPA(22:5(4Z,7Z,10Z,13Z,16Z)/0:0); NAD; NADH; Osbondoyl-CoA; PA(22:5(4Z,7Z,10Z,13Z,16Z)/18:0); PG(22:5(4Z,7Z,10Z,13Z,16Z)/18:0); PGP(22:5(4Z,7Z,10Z,13Z,16Z)/18:0); Phosphate; Pyrophosphate; Stearoyl-CoA; Water